Cardiolipin Biosynthesis CL(13:0/13:0/16:0/i-18:0) (PW308771)

Organism: Mus musculus
Category: Metabolic
Propagated by homology from PW226812

Summary
Cardiolipin (CL) is an important component of the inner mitochondrial membrane where it constitutes about 20% of the total lipid composition. It is essential for the optimal function of numerous enzymes that are involved in mitochondrial energy metabolism (Wikipedia). Cardiolipin biosynthesis occurs mainly in the mitochondria, but there also exists an alternative synthesis route for CDP-diacylglycerol that takes place in the endoplasmic reticulum. This second route may supplement this pathway. All membrane-localized enzymes are coloured dark green in the image. First, dihydroxyacetone phosphate (or glycerone phosphate) from glycolysis is used by the cytosolic enzyme glycerol-3-phosphate dehydrogenase [NAD(+)] to synthesize sn-glycerol 3-phosphate. Second, the mitochondrial outer membrane enzyme glycerol-3-phosphate acyltransferase esterifies an acyl-group to the sn-1 position of sn-glycerol 3-phosphate to form 1-acyl-sn-glycerol 3-phosphate (lysophosphatidic acid or LPA). Third, the enzyme 1-acyl-sn-glycerol-3-phosphate acyltransferase converts LPA into phosphatidic acid (PA or 1,2-diacyl-sn-glycerol 3-phosphate) by esterifying an acyl-group to the sn-2 position of the glycerol backbone. PA is then transferred to the inner mitochondrial membrane to continue cardiolipin synthesis. Fourth, magnesium-dependent phosphatidate cytidylyltransferase catalyzes the conversion of PA into CDP-diacylglycerol. Fifth, CDP-diacylglycerol--glycerol-3-phosphate 3-phosphatidyltransferase synthesizes phosphatidylglycerophosphate (PGP). Sixth, phosphatidylglycerophosphatase and protein-tyrosine phosphatase dephosphorylates PGP to form phosphatidylglycerol (PG). Last, cardiolipin synthase catalyzes the synthesis of cardiolipin by transferring a phosphatidyl group from a second CDP-diacylglycerol to PG. It requires a divalent metal cation cofactor.

Reactions among these elements
1. Dihydroxyacetone phosphate + NADH => Glycerol 3-phosphate + NAD; enzyme: Glycerol-3-phosphate dehydrogenase [NAD(+)], cytoplasmic (Gpd1)

Proteins
Glycerol-3-phosphate dehydrogenase [NAD(+)], cytoplasmic (Gpd1, P13707); Glycerol-3-phosphate dehydrogenase [NAD(+)], cytoplasmic (Gpd1, Q5DTS5); 1-Acyl-sn-glycerol-3-phosphate acyltransferase epsilon (Agpat5, Q9D1E8); 1-acyl-sn-glycerol-3-phosphate acyltransferase epsilon (Agpat5, Q8CGN6); Phosphatidate cytidylyltransferase 2 (Cds2, Q99L43); Phosphatidate cytidylyltransferase 2 (Cds2, Q6NSU1); CDP-diacylglycerol--glycerol-3-phosphate 3-phosphatidyltransferase, mitochondrial (Pgs1, Q8BHF7); CDP-diacylglycerol--glycerol-3-phosphate 3-phosphatidyltransferase, mitochondrial (Pgs1, Q8R4R7); Phosphatidylglycerophosphatase and protein-tyrosine phosphatase 1 (Ptpmt1, Q66GT5); Phosphatidylglycerophosphatase and protein-tyrosine phosphatase 1 (Ptpmt1, Q9D622); Glycerol-3-phosphate acyltransferase; Cardiolipin synthase

Genes in the diagram
Gpam, Crls1

Metabolites
Coenzyme A; Cytidine monophosphate; Cytidine triphosphate; Dihydroxyacetone phosphate; Glycerol 3-phosphate; Hydrogen Ion; NAD; NADH; PG(16:0/16:0); Phosphate; Pyrophosphate; Tridecanoyl-CoA; Water